One subsystem of 566.7 (emmamglass/ProbioticsAndWomensHealth), a genome-scale metabolic model of Pseudescherichia vulneris: 12 reactions and 14 genes.
The model file names no subsystems; reactions are grouped by the subsystem or pathway that their identifiers have in BiGG, VMH, KEGG or MetaCyc, so a group may be only a fragment of its pathway.
Gene identifiers with a prefix, such as lef:LJPFL01_4065, appear to be sequence matches in KEGG and can belong to other species.

1. 3-hydroxypimeloyl-CoA:NAD+ oxidoreductase, EC 1.1.1.259
   3-Hydroxypimelyl-CoA + NAD ⇌ 3-Ketopimelyl-CoA + NADH + H+  (cytosol)
   Genes: lef:LJPFL01_4065 or kin:AB182_06685

2. dicarboxylate 3oxoacyl-coa thiolase (c7:0), EC 2.3.1.-
   CoA + 3-Ketopimelyl-CoA ⇌ Glutaryl-CoA + Acetyl-CoA  (cytosol)
   Genes: sbg:SBG_3513 or enf:AKI40_1514

3. 4-Carboxymuconolactone carboxy-lyase, EC 4.1.1.44
   4-Carboxymuconolactone + H+ → CO2 + 3-oxoadipate-enol-lactone  (cytosol)
   Genes: drg:H9K76_20715 or pset:THL1_2234 or kie:NCTC12125_01516

4. 4-Carboxymethylbut-3-en-4-olide enol-lactonohydrolase, EC 3.1.1.24
   3-oxoadipate-enol-lactone + H2O ⇌ 3-Oxoadipate + H+  (cytosol)
   Genes: mett:CIT01_07905 or nja:NSJP_3744

5. Catechol:oxygen 2,3-oxidoreductase(decyclizing), EC 1.13.11.2
   Catechol + O2 → 2-Hydroxymuconic semialdehyde + H+  (cytosol)
   Genes: nno:NONO_c44050

6. 2-Hydroxymuconate-Semialdehyde Formylhydrolase, EC 3.7.1.9
   H2O + 2-Hydroxymuconic semialdehyde → Formate + H+ + Oxopent-4-enoate  (cytosol)
   Genes: ica:Intca_1090

7. 2,3-dihydroxybenzenesulfonate 2,3-dioxygenase, EC 1.13.11.2
   3-Sulfocatechol + H2O + O2 → 2 H+ + Sulfite + 2-Hydroxymuconate  (cytosol)
   Genes: nno:NONO_c44050

8. 4-oxalocrotonate tautomerase, EC 5.3.2.-, 5.3.2.6
   2-Hydroxymuconate ⇌ 4-Oxalocrotonate  (cytosol)
   Genes: krd:A3780_11360

9. 4-Hydroxy-4-Methyl-2-Oxoglutarate Pyruvate-Lyase (Pyruvate-Forming), EC 4.1.3.17
   Parapyruvate ⇌ 2 Pyruvate  (cytosol)
   Genes: mll:B1R94_23490

10. 4-Carboxy-4-Hydroxy-2-Oxoadipate Oxaloacetate-Lyase (Pyruvate-Forming), EC 4.1.3.17
   4-Carboxy-4-hydroxy-2-oxoadipate ⇌ Pyruvate + Oxaloacetate  (cytosol)
   Genes: mll:B1R94_23490

11. benzoate 1,2-dioxygenase, EC 1.14.12.10
   NADH + O2 + H+ + Benzoate → cis-1,2-dihydroxybenzoate + NAD  (cytosol)
   Genes: bstl:BBJ41_36460

12. rxn03898, EC 1.14.12.10
   NADPH + O2 + H+ + Benzoate → NADP + cis-1,2-dihydroxybenzoate  (cytosol)
   Genes: bstl:BBJ41_36460

Subsystem: Benzoate degradation